Pentose phosphate pathway in Clostridium nexile DSM 1787
Subsystem of AGORA 1.03 Clostridium nexile DSM 1787, a genome-scale metabolic model of Clostridium nexile DSM 1787. It holds 14 reactions and 17 genes.

reaction | equation | compartment | EC | gene rule | PMID
PPM: Phosphopentomutase | alpha-D-Ribose 1-phosphate <=> alpha-D-Ribose 5-phosphate | cytosol | 5.4.2, 5.4.2.2, 5.4.2.7 | 500632.7.peg.2040 | -
PRPPS: Phosphoribosylpyrophosphate Synthetase | ATP + alpha-D-Ribose 5-phosphate <=> AMP + H+ + 5-Phospho-alpha-D-ribose 1-diphosphate | cytosol | 2.7.6.1 | 500632.7.peg.1239 or 500632.7.peg.3114 | -
RPI: Ribose-5-Phosphate Isomerase | alpha-D-Ribose 5-phosphate <=> D-ribulose 5-phosphate(2-) | cytosol | 5.3.1.6 | 500632.7.peg.1921 | -
RPE: Ribulose 5-Phosphate 3-Epimerase | D-ribulose 5-phosphate(2-) <=> D-xylulose 5-phosphate(2-) | cytosol | 5.1.3.1 | 500632.7.peg.3395 | -
TKT1: Transketolase | alpha-D-Ribose 5-phosphate + D-xylulose 5-phosphate(2-) <=> Glyceraldehyde 3-phosphate + Sedoheptulose 7-phosphate | cytosol | 2.2.1.1 | 500632.7.peg.3097 and 500632.7.peg.3098 | -
DRPAr: 2-Deoxy-D-ribose-5-phosphate acetaldehyde-lyase | 2-deoxy-D-ribose 5-phosphate(2-) <=> acetaldehyde + Glyceraldehyde 3-phosphate | cytosol | - | 500632.7.peg.2037 | -
TALA: Transaldolase | Glyceraldehyde 3-phosphate + Sedoheptulose 7-phosphate <=> D-Erythrose 4-phosphate + D-Fructose 6-phosphate | cytosol | 2.2.1.2 | 500632.7.peg.3099 | -
FBA3: Sedoheptulose 1,7-bisphosphate D-glyceraldehyde-3-phosphate-lyase | Sedoheptulose 1,7-bisphosphate <=> Dihydroxyacetone phosphate + D-Erythrose 4-phosphate | cytosol | 4.1.2, 4.1.2.13 | 500632.7.peg.882 | -
TKT2: Transketolase | D-Erythrose 4-phosphate + D-xylulose 5-phosphate(2-) <=> D-Fructose 6-phosphate + Glyceraldehyde 3-phosphate | cytosol | 2.2.1.1 | 500632.7.peg.3097 and 500632.7.peg.3098 | -
PFK_3: ATPSedoheptulose 7-phosphate 1-phosphotransferase | ATP + Sedoheptulose 7-phosphate => ADP + H+ + Sedoheptulose 1,7-bisphosphate | cytosol | 2.7.1, 2.7.1.11 | 500632.7.peg.2301 or 500632.7.peg.3104 or (500632.7.peg.3365 and 500632.7.peg.3368) | -
RBK_D: D-Ribulokinase | ATP + D-ribulose => ADP + H+ + D-ribulose 5-phosphate(2-) | cytosol | - | 500632.7.peg.498 | -
RBK_L1: L-ribulokinase (L-ribulose) | ATP + L-Ribulose => ADP + H+ + L-Ribulose 5-phosphate | cytosol | 2.7.1.16 | 500632.7.peg.498 | -
XYLK: Xylulokinase | ATP + D-xylulose => ADP + H+ + D-xylulose 5-phosphate(2-) | cytosol | 2.7.1.17 | 500632.7.peg.173 or 500632.7.peg.3052 | -
r0570: 2-Deoxy-D-Ribose 1-Phosphate 1, 5-Phosphomutase Ec:5.4.2.7 | 2-Deoxy-D-ribose 1-phosphate <=> 2-deoxy-D-ribose 5-phosphate(2-) | cytosol | - | 500632.7.peg.2040 | -